One subsystem of AGORA2 Campylobacter jejuni subsp jejuni D2600, a genome-scale metabolic model of Campylobacter jejuni subsp jejuni D2600, version 2.01: 9 reactions and 13 genes.

- FAD + D-gluconate → 2-Dehydro-D-gluconate + FADH2 in the cytosol. gluconate 2-dehydrogenase (acceptor) (EC 1.1.99.3), encoded by KY3_RS00125. MetaNetX MNXR82947.
- Sedoheptulose 1,7-bisphosphate ⇌ Dihydroxyacetone phosphate + D-Erythrose 4-phosphate in the cytosol. Sedoheptulose 1,7-bisphosphate D-glyceraldehyde-3-phosphate-lyase (EC 4.1.2.13), encoded by KY3_RS07315. MetaNetX MNXR2186.
- Glyceraldehyde 3-phosphate + Sedoheptulose 7-phosphate ⇌ D-Erythrose 4-phosphate + D-Fructose 6-phosphate in the cytosol. Transaldolase (EC 2.2.1.2), encoded by 1093789.3.397_41.peg. KEGG R01827; MetaNetX MNXR104715.
- D-Erythrose 4-phosphate + D-xylulose 5-phosphate(2-) ⇌ D-Fructose 6-phosphate + Glyceraldehyde 3-phosphate in the cytosol. Transketolase (EC 2.2.1.1), encoded by 1093789.3.707_42.peg. KEGG R01830; MetaNetX MNXR104869.
- H+ + Thiamine diphosphate + D-xylulose 5-phosphate(2-) ⇌ alpha,beta-Dihydroxyethyl-ThDP + Glyceraldehyde 3-phosphate in the cytosol. D-xylulose-5-phosphate:thiamin diphosphate glycolaldehydetransferase, encoded by WP_002868174.1.
- alpha-D-Ribose 5-phosphate + D-xylulose 5-phosphate(2-) ⇌ Glyceraldehyde 3-phosphate + Sedoheptulose 7-phosphate in the cytosol. Transketolase (EC 2.2.1.1), encoded by 1093789.3.707_42.peg. MetaNetX MNXR104868.
- ATP + alpha-D-Ribose 5-phosphate ⇌ AMP + H+ + 5-Phospho-alpha-D-ribose 1-diphosphate in the cytosol. Phosphoribosylpyrophosphate Synthetase (EC 2.7.6.1), encoded by WP_002868123.1 or KY3_RS06965. MetaNetX MNXR103215.
- alpha-D-Ribose 5-phosphate ⇌ D-ribulose 5-phosphate(2-) in the cytosol. Ribose-5-Phosphate Isomerase (EC 5.3.1.6), encoded by WP_002853308.1 or KY3_RS07000. MetaNetX MNXR104084.
- D-ribulose 5-phosphate(2-) ⇌ D-xylulose 5-phosphate(2-) in the cytosol. Ribulose 5-Phosphate 3-Epimerase (EC 5.1.3.1), encoded by (KY3_RS05860 or WP_002858571.1) or (WP_002868501.1 or KY3_RS02295). KEGG R01529; MetaNetX MNXR104083.

Subsystem: Pentose phosphate pathway